Reactions with no subsystem in Escherichia coli P0299917 5
Subsystem of AGORA2 Escherichia coli P0299917 5, a genome-scale metabolic model of Escherichia coli P0299917 5, version 2.01. It holds 38 reactions and 12 genes.

- ADP [cytosol] + 4 H+ [periplasm] + phosphate [cytosol] => ATP [cytosol] + H2O [cytosol] + 3 H+ [cytosol]. ATP synthase (four protons for one ATP), periplasmatic, no gene assigned.
- 2 H+ [cytosol] + 0.5 O2 [cytosol] + Ubiquinol-8 [cytosol] => H2O [cytosol] + 2 H+ [periplasm] + Ubiquinone-8 [cytosol]. cytochrome oxidase bd (ubiquinol-8: 2 protons), periplasmatic, no gene assigned.
- Formate [cytosol] + 3 H+ [cytosol] + Ubiquinone-8 [cytosol] => CO2 [cytosol] + 2 H+ [periplasm] + Ubiquinol-8 [cytosol]. formate dehydrogenase (quinone-8: 2 protons), periplasmatic, no gene assigned.
- Reduced FMN + Isethionic acid + O2 => FMN + glycolaldehyde + H2O + H+ + Sulfite in the cytosol. FMNH2-dependent monooxygenase (EC 1.14.14.5), encoded by ECP02999175_RS20415.
- Reduced FMN + methanesulfonate + O2 => formaldehyde + FMN + H2O + H+ + Sulfite in the cytosol. FMNH2-dependent monooxygenase (methanesulfonate) (EC 1.14.14.34, 1.14.14.5, 1.14.14.), encoded by ECP02999175_RS20415.
- ethanesulfonate + Reduced FMN + O2 => Acetaldehyde + FMN + H2O + H+ + Sulfite in the cytosol. FMNH2-dependent monooxygenase (ethanesulfonate), encoded by ECP02999175_RS20415.
- butanesulfonate + Reduced FMN + O2 => Butanal + FMN + H2O + H+ + Sulfite in the cytosol. FMNH2-dependent monooxygenase (butanesulfonate) (EC 1.14.14.5), encoded by ECP02999175_RS20415.
- Reduced FMN + hexanesulfonate + O2 => FMN + H2O + H+ + hexanal + Sulfite in the cytosol. FMN-dependent monooxygenase (hexanesulfonate), encoded by ECP02999175_RS20415.
- Reduced FMN + O2 + sulfoacetate => FMN + glyoxylate + H2O + H+ + Sulfite in the cytosol. FMNH2-dependent monooxygenase (sulfoacetate), encoded by ECP02999175_RS20415.
- Reduced ferredoxin + NADP+ => Oxidized ferredoxin + H+ + NADPH in the cytosol. frdo (EC 1.18.1.2), encoded by ECP02999175_RS05395.
- Reduced ferredoxin => Oxidized ferredoxin + Hydrogen in the cytosol. hydrogen:ferredoxin oxidoreductase (EC 1.12.7.2), no gene assigned.
- Hydrogen [cytosol] + 2 H+ [cytosol] + Ubiquinone-8 [cytosol] => 2 H+ [periplasm] + Ubiquinol-8 [cytosol]. hydrogenase (ubiquinone-8: 2 protons), periplasmatic, no gene assigned.
- Hydrogen [cytosol] + 2 H+ [cytosol] + Menaquinone 8 [cytosol] => 2 H+ [periplasm] + Menaquinol 8 [cytosol]. Hydrogenase (menaquinone8: 2 protons), periplasmatic, no gene assigned.
- 4 H+ [cytosol] + Menaquinol 8 [cytosol] + 0.5 O2 [cytosol] => H2O [cytosol] + 4 H+ [periplasm] + Menaquinone 8 [cytosol]. Cytochrome oxidase, proton pump (Menaquinol), periplasmatic, no gene assigned.
- H+ + Menaquinone 8 + NADH => Menaquinol 8 + NAD+ in the cytosol. NADH dehydrogenase (menaquinone-8 & 0 protons) (EC 1.6.5.3), encoded by ECP02999175_RS19525.
- 2 H+ [cytosol] + Menaquinol 8 [cytosol] + 0.5 O2 [cytosol] => H2O [cytosol] + 2 H+ [periplasm] + Menaquinone 8 [cytosol]. cytochrome oxidase bd (menaquinol-8: 2 protons), periplasmatic, no gene assigned.
- 0.0079397 10-Formyltetrahydrofolate + 0.0079397 2-Demethylmenaquinone 8 + 0.0079397 5-Methyltetrahydrofolate + 0.0079397 acyl carrier protein + 0.0018061 Peptidoglycan polymer (n subunits) + 0.0079397 Adenosylcobalamin + 0.26756 L-alanine + 0.0079397 S-Adenosyl-L-methionine + 0.1934 L-arginine + 0.14833 L-asparagine + 0.14833 L-aspartate + 41.2914 ATP + 0.0079397 calcium(2+) + 0.0079397 Chloride + 0.0085871 cardiolipin (tetraoctadecanoyl, n-C18:0) + 0.0085871 cardiolipin (14-methyl-hexadecanoyl, anteiso-C17) + 0.0085871 cardiolipin (15-methyl-hexadecanoyl, iso-C17) + 0.0079397 CoA + 0.0079397 Co2+ + 0.025039 core oligosaccharide lipid A + 0.026124 CTP + 0.0079397 Cu2+ + 0.056954 L-cysteine + 0.013302 dATP + 0.013571 dCTP + 0.013571 dGTP + DNA replication + 0.013302 dTTP + 0.0079397 FAD + 0.0079397 Fe2+ + 0.0079397 Fe3+ + 0.261 L-glutamine + 0.261 L-glutamate + 0.40933 Glycine + 0.0079397 Reduced glutathione + 0.042403 GTP + 41.257 H+ + 0.081948 L-histidine + 0.27043 L-isoleucine + 0.0079397 potassium + 0.02504 KDO(2)-lipid IV(A) with laurate + 0.34746 L-leucine + 0.3237 L-lysine + 0.1135 L-methionine + 0.0079397 magnesium + 0.0079397 Mn2+ + 0.0079397 Menaquinone 8 + 0.0079397 NAD+ + 0.0079397 NADP+ + 0.0085871 phosphatidylethanolamine (dioctadecanoyl, n-C18:0) + 0.0085871 Phosphatidylethanolamine (14-methyl-hexadecanoyl, anteiso-C17) + 0.0085871 Phosphatidylethanolamine (15-methyl-hexadecanoyl, iso-C17) + 0.0085871 Phosphatidylglycerol (dioctadecanoyl, n-C18:0) + 0.0085871 Phosphatidylglycerol (14-methyl-hexadecanoyl, anteiso-C17) + 0.0085871 Phosphatidylglycerol (15-methyl-hexadecanoyl, iso-C17) + 0.17619 L-phenylalanine + 0.0079397 Protoheme + 0.16103 L-proline + Protein biosynthesis + 0.0079397 Putrescine + 0.0079397 Pyridoxal 5-phosphate + 0.0079397 Ubiquinone-8 + 0.0079397 Riboflavin + RNA transcription + 0.21675 L-serine + 0.0079397 Siroheme + 0.0079397 sulfate + 0.0079397 Spermidine + 0.0079397 5,6,7,8-Tetrahydrofolate + 0.0079397 Thiamine diphosphate + 0.18684 L-threonine + 0.054496 L-tryptophan + 0.11104 L-tyrosine + 0.0018061 Undecaprenyl diphosphate + 0.028225 UTP + 0.30772 L-valine + 0.0079397 Zinc => 0.0072242 Peptidoglycan polymer (n-1 subunits) + 41.257 ADP + 0.0079397 apoprotein + Produced biomass + 0.0079397 Cobinamide + 0.0079397 5,6-Dimethylbenzimidazole + 45.354 H2O + 41.2491 phosphate + 0.18489 Diphosphate in the cytosol. bio1, no gene assigned.
- Dimethyl sulfoxide + Menaquinol 8 => Dimethyl sulfide + H2O + Menaquinone 8 in the cytosol. Dimethyl sulfoxide reductase (Menaquinol 8) (EC 1.8.5.3), encoded by ECP02999175_RS21005 and ECP02999175_RS20995 and ECP02999175_RS21000.
- Dimethyl sulfoxide [periplasm] + Menaquinol 8 [cytosol] => Dimethyl sulfide [periplasm] + H2O [periplasm] + Menaquinone 8 [cytosol]. Dimethyl sulfoxide reductase (Menaquinol), periplasmatic, no gene assigned.
- 2 H+ [periplasm] + 3 Menaquinol 8 [cytosol] + Nitrite [periplasm] => 2 H2O [periplasm] + 3 Menaquinone 8 [cytosol] + Ammonium [periplasm]. Ammonia-forming cytochrome c nitrite reductase, periplasmic (Menaquinol), periplasmatic, no gene assigned.
- 2 H+ [cytosol] + Menaquinol 8 [cytosol] + Nitrate [cytosol] => H2O [cytosol] + 2 H+ [periplasm] + Menaquinone 8 [cytosol] + Nitrite [cytosol]. Nitrate reductase (Menaquinol-8), periplasmatic, no gene assigned.
- 5 H+ + 3 NADH + Nitrite => 2 H2O + 3 NAD+ + Ammonium in the cytosol. nitrite Reductase (NADH) (EC 1.7.1.15), encoded by 1116051.3.3641_51.peg.
- 5 H+ + 3 NADPH + Nitrite => 2 H2O + 3 NADP+ + Ammonium in the cytosol. Nitrite reductase (NADP) (EC 1.7.1.4), encoded by 1116051.3.3641_51.peg.
- 6 Ferricytochrome c + 2 H2O + Ammonium <=> 6 Ferrocytochrome C + 8 H+ + Nitrite in the cytosol. Cytochrome c nitrite reductase (EC 1.7.2.2), encoded by ECP02999175_RS04700.
- Menaquinol 8 [cytosol] + Nitrate [periplasm] => H2O [periplasm] + Menaquinone 8 [cytosol] + Nitrite [periplasm]. Respiratory nitrate reductase, periplasmic (Menaquinol), periplasmatic, no gene assigned.
- 2 H+ [periplasm] + Nitrite [periplasm] + 3 Ubiquinol-8 [cytosol] => 2 H2O [periplasm] + Ammonium [periplasm] + 3 Ubiquinone-8 [cytosol]. Ammonia-forming cytochrome c nitrite reductase, periplasmic (Ubiquinol), periplasmatic, no gene assigned.
- H+ + Menaquinol 8 + Trimethylamine N-oxide => H2O + Menaquinone 8 + trimethylamine in the cytosol. Trimethylamine N-oxide reductase (menaquinol 8) (EC 1.6.6.9), encoded by ECP02999175_RS21000 and ECP02999175_RS20995 and ECP02999175_RS21005.
- H+ [periplasm] + Menaquinol 8 [cytosol] + Trimethylamine N-oxide [periplasm] => H2O [periplasm] + Menaquinone 8 [cytosol] + trimethylamine [periplasm]. Trimethylamine N-oxide reductase menaquinol 8 (extracellular) irreversible, periplasmatic, no gene assigned.
- 2-Demethylmenaquinol 8 [cytosol] + H+ [periplasm] + Trimethylamine N-oxide [periplasm] <=> 2-Demethylmenaquinone 8 [cytosol] + H2O [periplasm] + trimethylamine [periplasm]. Trimethylamine N-oxide reductase demethylmenaquinol 8 (extracellular), periplasmatic, no gene assigned.
- 2-Demethylmenaquinone 8 + Hydrogen => 2-Demethylmenaquinol 8 in the cytosol. Hydrogenase (Demethylmenaquinone-8: 2 protons) (EC 1.12.99.6), encoded by (ECP02999175_RS10120 or ECP02999175_RS20205) and (ECP02999175_RS10105 or ECP02999175_RS20210).
- 2-Demethylmenaquinol 8 + Dimethyl sulfoxide => 2-Demethylmenaquinone 8 + Dimethyl sulfide + H2O in the cytosol. Dimethyl sulfoxide reductase (Demethylmenaquinol 8) (EC 1.8.5.3), encoded by ECP02999175_RS21000 and ECP02999175_RS21005 and ECP02999175_RS20995.
- 2-Demethylmenaquinone 8 + H+ + NADH => 2-Demethylmenaquinol 8 + NAD+ in the cytosol. NADH dehydrogenase (demethylmenaquinone-8 & 0 protons) (EC 1.6.5.3), encoded by ECP02999175_RS19525.
- 2-Demethylmenaquinol 8 [cytosol] + Dimethyl sulfoxide [periplasm] => 2-Demethylmenaquinone 8 [cytosol] + Dimethyl sulfide [periplasm] + H2O [periplasm]. Dimethyl sulfoxide reductase (2-demethylmenaquinone), periplasmatic, no gene assigned.
- 2-Demethylmenaquinol 8 + H+ + Trimethylamine N-oxide => 2-Demethylmenaquinone 8 + H2O + trimethylamine in the cytosol. Trimethylamine N-oxide reductase (demethylmenaquinol 8) (EC 1.6.6.9), encoded by ECP02999175_RS20995 and ECP02999175_RS21005 and ECP02999175_RS21000.
- H+ + NADH + Ubiquinone-8 => NAD+ + Ubiquinol-8 in the cytosol. NADH dehydrogenase (ubiquinone-8 ) (EC 1.6.5.3), encoded by ECP02999175_RS19525.
- 4.5 H+ [cytosol] + NADH [cytosol] + Ubiquinone-8 [cytosol] => 3.5 H+ [periplasm] + NAD+ [cytosol] + Ubiquinol-8 [cytosol]. NADH dehydrogenase (ubiquinone-8 & 3.5 protons), periplasmatic, no gene assigned.
- 2 H+ [cytosol] + Nitrate [cytosol] + Ubiquinol-8 [cytosol] => H2O [cytosol] + 2 H+ [periplasm] + Nitrite [cytosol] + Ubiquinone-8 [cytosol]. Nitrate reductase (Ubiquinol-8), periplasmatic, no gene assigned.
- Nitrate [periplasm] + Ubiquinol-8 [cytosol] => H2O [periplasm] + Nitrite [periplasm] + Ubiquinone-8 [cytosol]. Respiratory nitrate reductase, periplasmic (Ubiquinol), periplasmatic, no gene assigned.